A KEGG organism pathway
Organism: Leifsonia sp. McL0608 (Prokaryotes > Bacteria > Actinomycetota > Leifsonia)
Derived from the reference map by orthology, which does not show that the pathway is active here.
Only part of this genome's gene assignments is listed here.

[Reactions]
  N-Acetyl-L-glutamate 5-phosphate => N-Acetyl-L-glutamate 5-semialdehyde. N-Acetyl-L-glutamate 5-semialdehyde + Orthophosphate + NADP+ <=> N-Acetyl-L-glutamate 5-phosphate + NADPH + H+ (R03443, EC 1.2.1.38). Catalysed by N-acetyl-gamma-glutamyl-phosphate reductase: argC (AAYO93_11710).

The pathway described above: Arginine biosynthesis - Leifsonia sp. McL0608
KEGG pathway leil00220
Class: Metabolism > Amino acid metabolism
